AGORA2 Streptococcus pneumoniae GA41410: Peptide metabolism
Organism: Streptococcus pneumoniae GA41410
18 reactions and 2 genes.

1. Hydrolysis of L-alanyl-L-aspartate, EC 3.4.11.23
   L-alanyl-L-aspartate + H2O <-> L-alanine + L-aspartate  (cytosol)
   Genes: SPAR70_RS09420 or SPAR70_RS13640

2. Hydrolysis of L-alanyl-L-glutamine, EC 3.4.11.23
   L-alanyl-L-glutamine + H2O <-> L-alanine + L-glutamine  (cytosol)
   Genes: SPAR70_RS09420 or SPAR70_RS13640

3. Hydrolysis of L-alanyl-L-glutamate, EC 3.4.11.23
   L-alanyl-L-glutamate + H2O <-> L-alanine + L-glutamate  (cytosol)
   Genes: SPAR70_RS09420 or SPAR70_RS13640

4. Hydrolysis of L-alanylglycine, EC 3.4.11.23
   L-alanylglycine + H2O <-> L-alanine + Glycine  (cytosol)
   Genes: SPAR70_RS09420 or SPAR70_RS13640

5. Hydrolysis of L-alanyl-L-histidine, EC 3.4.11.23
   L-alanyl-L-histidine + H2O <-> L-alanine + L-histidine  (cytosol)
   Genes: SPAR70_RS09420 or SPAR70_RS13640

6. Hydrolysis of L-alanyl-L-leucine, EC 3.4.11.23
   L-alanyl-L-leucine + H2O <-> L-alanine + L-leucine  (cytosol)
   Genes: SPAR70_RS09420 or SPAR70_RS13640

7. Hydrolysis of L-alanyl-L-threonine, EC 3.4.11.23
   L-alanyl-L-threonine + H2O <-> L-alanine + L-threonine  (cytosol)
   Genes: SPAR70_RS09420 or SPAR70_RS13640

8. Hydrolysis of L-methionyl-L-alanine, EC 3.4.11.23
   H2O + L-methionyl-L-alanine <-> L-alanine + L-methionine  (cytosol)
   Genes: SPAR70_RS09420 or SPAR70_RS13640

9. Hydrolysis of Glycyl-L-methionine, EC 3.4.11.23
   Glycyl-L-methionine + H2O <-> Glycine + L-methionine  (cytosol)
   Genes: SPAR70_RS09420 or SPAR70_RS13640

10. Hydrolysis of Glycyl-L-asparagine, EC 3.4.11.23
   Glycyl-L-asparagine + H2O <-> L-asparagine + Glycine  (cytosol)
   Genes: SPAR70_RS09420 or SPAR70_RS13640

11. Hydrolysis of Glycyl-L-aspartate, EC 3.4.11.23
   Glycyl-L-aspartate + H2O <-> L-aspartate + Glycine  (cytosol)
   Genes: SPAR70_RS09420 or SPAR70_RS13640

12. Hydrolysis of Glycyl-L-glutamine, EC 3.4.11.23
   Glycyl-L-glutamine + H2O <-> L-glutamine + Glycine  (cytosol)
   Genes: SPAR70_RS09420 or SPAR70_RS13640

13. Hydrolysis of Glycyl-L-glutamate, EC 3.4.11.23
   Glycyl-L-glutamate + H2O <-> L-glutamate + Glycine  (cytosol)
   Genes: SPAR70_RS09420 or SPAR70_RS13640

14. Hydrolysis of Glycylleucine, EC 3.4.11.2
   Glycylleucine + H2O <-> Glycine + L-leucine  (cytosol)
   Genes: SPAR70_RS09420 or SPAR70_RS13640

15. Hydrolysis of Glycylphenylalanine, EC 3.4.11.2
   Glycylphenylalanine + H2O <-> Glycine + L-phenylalanine  (cytosol)
   Genes: SPAR70_RS09420 or SPAR70_RS13640

16. Hydrolysis of Prolylglycine, EC 3.4.13.18
   Glycylproline + H2O <-> Glycine + L-proline  (cytosol)
   Genes: SPAR70_RS09420 or SPAR70_RS13640

17. Hydrolysis of Glycyl-L-tyrosine, EC 3.4.11.23
   Glycyl-L-tyrosine + H2O <-> Glycine + L-tyrosine  (cytosol)
   Genes: SPAR70_RS09420 or SPAR70_RS13640

18. Gly-Cys aminopeptidase
   Gly-Cys + H2O -> L-cysteine + Glycine  (cytosol)
   Genes: SPAR70_RS09420 or SPAR70_RS13640

Genes: SPAR70_RS09420, SPAR70_RS13640